53345.74 (emmamglass/PATHGENN): Valine, leucine and isoleucine biosynthesis
Organism: Enterococcus durans
4 reactions and 4 genes.
The model file names no subsystems; reactions are grouped by the subsystem or pathway that their identifiers have in BiGG, VMH, KEGG or MetaCyc, so a group may be only a fragment of its pathway.
The model names genes by KEGG entries, such as edu:LIU_10200. These are probably homologs, not this organism's own genes.

1. Acetolactate Synthase, EC 2.2.1.6
   Pyruvate + H+ + 2-Oxobutyrate ⇌ CO2 + 2-Aceto-2-hydroxybutanoate  (cytosol)
   Genes: edu:LIU_10200

2. (S)-2-acetolactate pyruvate-lyase (carboxylating), EC 2.2.1.6, 4.1.3.18
   2 Pyruvate + H+ → CO2 + (2S)-2-hydroxy-2-methyl-3-oxobutanoate  (cytosol)
   Genes: edu:LIU_10200

3. Valine--Pyruvate Aminotransferase, EC 2.6.1.66
   Pyruvate + L-Valine ⇌ L-Alanine + 3-Methyl-2-oxobutanoate  (cytosol)
   Genes: edu:LIU_06830

4. 2-Isopropylmalate Synthase, EC 2.3.3.13, 4.1.3.12
   H2O + Acetyl-CoA + 3-Methyl-2-oxobutanoate → 2-Isopropylmalate + CoA + H+  (cytosol)
   Genes: rim:ROI_02210 or rho:RHOM_13905